Glyoxylate and dicarboxylate metabolism in Weissella cibaria
Subsystem of 137591.34 (emmamglass/ProbioticsAndWomensHealth), a genome-scale metabolic model of Weissella cibaria. It holds 6 reactions and 6 genes.
The model file names no subsystems; reactions are grouped by the subsystem or pathway that their identifiers have in BiGG, VMH, KEGG or MetaCyc, so a group may be only a fragment of its pathway.
Gene identifiers with a prefix, such as wcb:AO080_11135, appear to be sequence matches in KEGG and can belong to other species.

- CoA + Oxalate + ATP -> Oxalyl-CoA + PPi + AMP + H+ in the cytosol. Oxalate:CoA ligase (AMP-forming) (EC 6.2.1.8), encoded by wcb:AO080_11135.
- 2-Phosphoglycolate + H2O -> Phosphate + Glycolate in the cytosol. Phosphoglycolate Phosphatase, Glyoxysomal (EC 3.1.3.18), encoded by lwi:UE46_00685.
- O2 + Glycolate -> H2O2 + Glyoxalate in the cytosol. (S)-2-Hydroxy-Acid Oxidase (EC 1.1.3.15), encoded by wcb:AO080_07225 or wcb:AO080_07260.
- NADP + Glycolate <-> NADPH + Glyoxalate + H+ in the cytosol. Glyoxylate Reductase (Nadp+) (EC 1.1.1.26, 1.1.1.79), encoded by are:AL755_14445.
- 4-Hydroxy-2-oxoglutarate <-> Pyruvate + Glyoxalate in the cytosol. 2-Keto-4-Hydroxyglutaric Aldolase (EC 4.1.3.16, 4.1.3.42), encoded by wcb:AO080_11210.
- NAD + Glycine + Tetrahydrofolate <-> NADH + CO2 + NH3 + 5-10-Methylenetetrahydrofolate in the cytosol. Aminomethyltransferase (EC 1.4.4.2, 1.8.1.4, 2.1.2.10), no gene assigned.

Genes: wcb:AO080_07225, wcb:AO080_07260, wcb:AO080_11135, are:AL755_14445, lwi:UE46_00685, wcb:AO080_11210